Pentose phosphate pathway in an organism or community that the file does not name
Subsystem of 1496.5988.PATRIC.KEGGprot.bhi (csbl/cdifficile_diet_interactions), a genome-scale metabolic model of an organism or community that the file does not name. It holds 16 reactions and 32 genes.
The model file names no subsystems; reactions are grouped by the subsystem or pathway that their identifiers have in BiGG, VMH, KEGG or MetaCyc, so a group may be only a fragment of its pathway.
The model names genes by KEGG entries, such as cdf:CD630_02990. These are probably homologs, not this organism's own genes.

reaction | equation | compartment | EC | gene rule | PMID
Ribokinase | D-Ribose + ATP <=> ribose-5-phosphate + ADP + H+ | cytosol | 2.7.1.15 | cdf:CD630_02990 or pvl:AOB99_08105 or mbj:KQ51_01759 | -
5-phosphoribose pyrophosphorylase | ATP + ribose-5-phosphate <=> AMP + H+ + PRPP | cytosol | 2.7.6.1 | cdf:CD630_35140 | -
5-phosphoribose isomerase | ribose-5-phosphate <=> D-Ribulose5-phosphate | cytosol | 5.3.1.6 | cdf:CD630_34800 or hor:Hore_17930 or cdf:CD630_23200 | -
Erythrose-4-Phosphate Epimerase | D-Ribulose5-phosphate <=> D-Xylulose5-phosphate | cytosol | 5.1.3.1 | cdf:CD630_23190 or ciu:G4D55_19145 or cdf:CD630_25750 | -
Transketolase | D-Xylulose5-phosphate + alpha-D-Ribose 5-phosphate <=> Sedoheptulose7-phosphate + Glyceraldehyde3-phosphate | cytosol | 2.2.1.1 | cdf:CD630_34600 or apv:Apar_0129 or cdf:CD630_34590 or cdf:CD630_23210 or cdf:CD630_23220 or rfa:A3L23_04943 | -
2-Dehydro-3-Deoxy-D-Gluconate-6-Phosphate D-Glyceraldehyde-3-Phosphate-Lyase | 2-Keto-3-deoxy-6-phosphogluconate <=> Pyruvate + Glyceraldehyde3-phosphate | cytosol | 4.1.2.-, 4.1.2.14 | str:Sterm_0677 or cdf:CD630_36260 | -
D-Fructose 6-phosphate:D-glyceraldehyde-3-phosphate glycolaldehyde transferase | D-Xylulose5-phosphate + D-Erythrose4-phosphate <=> Glyceraldehyde3-phosphate + 6-O-phosphonato-beta-D-fructofuranose | cytosol | 2.2.1.1 | cdf:CD630_34600 or apv:Apar_0129 or cdf:CD630_34590 or cdf:CD630_23210 or cdf:CD630_23220 or rfa:A3L23_04943 | -
2-Deoxy-D-Ribose-5-Phosphate Acetaldehyde-Lyase (D-Glyceraldehyde-3-Phosphate-Forming) | deoxyribose-5-phosphate <=> Acetaldehyde + Glyceraldehyde3-phosphate | cytosol | 4.1.2.4 | cdf:CD630_15020 | -
Transaldolase | Glyceraldehyde3-phosphate + Sedoheptulose7-phosphate <=> D-fructose-6-phosphate + D-Erythrose4-phosphate | cytosol | 2.2.1.2 | pbq:C3V37_00130 or cdf:CD630_23290 or jeh:EJN90_09355 | -
D-Arabino-Hex-3-Ulose-6-Phosphate Isomerase | D-arabino-6-Phospho-hex-3-ulose <=> 6-O-phosphonato-beta-D-fructofuranose | cytosol | 5.3.1.27 | ast:Asulf_00165 or mfv:Mfer_1158 | -
Phosphogluconate Dehydrogenase (Decarboxylating) | 6-Phospho-D-gluconate + NADP <=> NADPH + CO2 + D-Ribulose5-phosphate | cytosol | 1.1.1.351, 1.1.1.44 | mkr:MKOR_00050 | -
Phosphoglucomutase | Ribose 1-phosphate <=> alpha-D-Ribose 5-phosphate | cytosol | 5.4.2.2, 5.4.2.7 | cdc:CD196_1499 or cdc:CD196_1083 or salx:SALLE_v1c03860 or cdf:CD630_27800 | -
ATP:(R)-glycerate 2-phosphotransferase | Glycerate + ATP <=> 2-Phospho-D-glycerate + ADP + H+ | cytosol | 2.7.1.-, 2.7.1.165, 2.7.1.31 | cdc:CD196_2876 or caer:CSV91_07250 | -
2-Deoxy-D-ribose 1-phosphate 1,5-phosphomutase | deoxyribose-1-phosphate <=> deoxyribose-5-phosphate | cytosol | 5.4.2.7 | cdc:CD196_1083 | -
Deoxyribokinase | deoxyribose-5-phosphate + ADP + H+ <=> Thyminose + ATP | cytosol | 2.7.1.15 | cdf:CD630_02990 or pvl:AOB99_08105 or mbj:KQ51_01759 | -
ATP:2-dehydro-3-deoxy-D-gluconate 6-phosphotransferase | ATP + 2-keto-3-deoxygluconate <=> 2-Dehydro-3-deoxy-D-galactonate 6-phosphate + ADP + H+ | cytosol | 2.7.1.45 | cdc:CD196_3453 | -